OptFlux repository model recon2: Reactions with no subsystem (part 4 of 19)
Organism: an organism that the file does not name
4281 reactions.

728. fatty acid beta oxidation(C10:1-->C8)m
   trans-Dec-2-enoyl-CoA + H2O + CoA + NAD+ => NADH + Octanoyl-CoA (n-C8:0CoA) + Acetyl-CoA + H+  (mitochondrion)

729. Malonyl-CoA-ACP transacylase, mitochondrial, EC 2.3.1.-, 2.3.1.0, 2.3.1.39
   malonyl-CoA(4-) + acyl carrier protein <=> Malonyl-[acyl-carrier protein] + CoA  (mitochondrion)

730. production of 3-hydroxy hexadecadienoyl carnitine
   3-hydroxy trans7,10-hexadecadienoylcoa + L-Carnitine <=> 3-hydroxy trans7,10-hexadecadienoyl carnitine + CoA  (cytoplasm)

731. excretion of C16:2OH
   3-hydroxy trans7,10-hexadecadienoyl carnitine [cytoplasm] => 3-hydroxy trans7,10-hexadecadienoyl carnitine [extracellular space]

732. malonylcoa-->malonylcarnitine
   L-Carnitine + Malonyl-CoA <=> malonyl carnitine + CoA  (cytoplasm)

733. transport of malonyl carnitine into extra cellular space
   malonyl carnitine [cytoplasm] => malonyl carnitine [extracellular space]

734. carnitine O-palmitoyltransferase
   linoelaidyl coenzyme A + L-Carnitine => Linoelaidyl carnitine + CoA  (cytoplasm)

735. transport into the mitochondria (carnitine)
   Linoelaidyl carnitine [cytoplasm] => Linoelaidyl carnitine [mitochondrion]

736. carnitine transferase
   Linoelaidyl carnitine + CoA => linoelaidyl coenzyme A + L-Carnitine  (mitochondrion)

737. Beta oxidation of fatty acid
   linoelaidyl coenzyme A + 5 H2O + 5 CoA + 5 NAD+ + 3 FAD => 5 NADH + Octanoyl-CoA (n-C8:0CoA) + 5 Acetyl-CoA + 3 FADH2 + 5 H+  (mitochondrion)

738. fatty acid beta oxidation trans(C18:2-->C16:2)m
   linoelaidyl coenzyme A + H2O + CoA + NAD+ + FAD => trans7,10-hexadecadienoylcoa + NADH + Acetyl-CoA + FADH2 + H+  (mitochondrion)

739. fatty acid beta oxidation trans(C16:2-->C14:2)m
   trans7,10-hexadecadienoylcoa + H2O + CoA + NAD+ + FAD => trans5,8tetradecadienoylcoa + NADH + Acetyl-CoA + FADH2 + H+  (mitochondrion)

740. fatty acid beta oxidation trans(C14:2-->C12:2)m
   trans5,8tetradecadienoylcoa + H2O + CoA + NAD+ + FAD => trans3,6dodecadienoylcoa + NADH + Acetyl-CoA + FADH2 + H+  (mitochondrion)

741. isomerization trans(C12:2)m
   trans3,6dodecadienoylcoa => trans2,6dodecadienoylcoa  (mitochondrion)

742. fatty acid beta oxidation trans(C12:2-->C10:1)m
   trans2,6dodecadienoylcoa + H2O + CoA + NAD+ => trans4decenoylcoa + NADH + Acetyl-CoA + H+  (mitochondrion)

743. fatty acid beta oxidation trans(C10:1-->C10:2)m
   trans4decenoylcoa + FAD => cis2trans4decadienoylcoa + FADH2  (mitochondrion)

744. fatty acid beta oxidation trans(C10:2-->C10:1)m
   cis2trans4decadienoylcoa + NADPH + H+ => 3-decenoylcoa + NADP+  (mitochondrion)

745. fatty acid beta oxidation(C14:2-->C14:2OH)m
   trans5,8tetradecadienoylcoa + H2O + FAD => FADH2 + 3-hydroxy trans5,8tetradecadienoyl coa  (mitochondrion)

746. transport of 3-hydroxytetradeca dienoyl coa from mitochondria into cytosol
   3-hydroxy trans5,8tetradecadienoyl coa [mitochondrion] <=> 3-hydroxy trans5,8tetradecadienoyl coa [cytoplasm]

747. production of 3-hydroxytetradeca dienoyl carnitine
   3-hydroxy trans5,8tetradecadienoyl coa + L-Carnitine <=> 3-hydroxy trans5,8tetradecadienoyl carnitine + CoA  (cytoplasm)

748. excretion of C14:2-OH
   3-hydroxy trans5,8tetradecadienoyl carnitine [cytoplasm] => 3-hydroxy trans5,8tetradecadienoyl carnitine [extracellular space]

749. fatty acid beta oxidation(C16:2-->C16:2OH)m
   trans7,10-hexadecadienoylcoa + H2O + FAD => 3-hydroxy trans7,10-hexadecadienoylcoa + FADH2  (mitochondrion)

750. transport of 3-hydroxy trans7,10-hexadecadienoylcoa from mitochondria into cytosol
   3-hydroxy trans7,10-hexadecadienoylcoa [mitochondrion] <=> 3-hydroxy trans7,10-hexadecadienoylcoa [cytoplasm]

751. production of decenoylcarnitine
   decenoylcoa + L-Carnitine <=> decenoyl carnitine + CoA  (cytoplasm)

752. transport of decenoyl carnitine into extra cellular space
   decenoyl carnitine [cytoplasm] => decenoyl carnitine [extracellular space]

753. carnitine fatty-acyl transferase
   pentadecanoyl Coenzyme A + L-Carnitine => pendtadenoyl carnitine + CoA  (cytoplasm)

754. pentadecanoate transport into the mitochondria
   pendtadenoyl carnitine [cytoplasm] => pendtadenoyl carnitine [mitochondrion]

755. pentadecanoate transport into the mitochondria
   pendtadenoyl carnitine + CoA => L-Carnitine + pentadecanoyl Coenzyme A  (mitochondrion)

756. fatty acid beta oxidation(C15-->C13)m
   pentadecanoyl Coenzyme A + H2O + CoA + NAD+ + FAD => NADH + tridecanoylcoa + Acetyl-CoA + FADH2 + H+  (mitochondrion)

757. fatty acid beta oxidation(C13-->C11)m
   tridecanoylcoa + H2O + CoA + NAD+ + FAD => undecanoylcoa + NADH + Acetyl-CoA + FADH2 + H+  (mitochondrion)

758. fatty acid beta oxidation(C11-->C9)m
   undecanoylcoa + H2O + CoA + NAD+ + FAD => nonanoylcoa + NADH + Acetyl-CoA + FADH2 + H+  (mitochondrion)

759. fatty acid beta oxidation(C9-->C7)m
   nonanoylcoa + H2O + CoA + NAD+ + FAD => NADH + Acetyl-CoA + FADH2 + heptanoylcoa + H+  (mitochondrion)

760. fatty acid beta oxidation(C7-->C5)m
   H2O + CoA + NAD+ + FAD + heptanoylcoa => NADH + pentanoylcoa + Acetyl-CoA + FADH2 + H+  (mitochondrion)

761. fatty acid beta oxidation(C5-->C3)m
   H2O + CoA + pentanoylcoa + NAD+ + FAD => NADH + Propanoyl-CoA + Acetyl-CoA + FADH2 + H+  (mitochondrion)

762. RE3190
   3-oxo-(2S)-methylisocapryloyl-CoA + CoA <=> 4-methyl-pentanoyl-CoA + Propanoyl-CoA  (mitochondrion)

763. RE3186
   4-methyl-pentanoyl-CoA + FAD <=> 4-methyl-trans-2-pentenoyl-CoA + FADH2  (mitochondrion)

764. RE3194
   4-methyl-trans-2-pentenoyl-CoA + H2O <=> 3(S)-hydroxy-4-methyl-pentanoyl-CoA  (mitochondrion)

765. RE3179
   NAD+ + 3(S)-hydroxy-4-methyl-pentanoyl-CoA <=> 3-oxo-4-methyl-pentanoyl-CoA + NADH + H+  (mitochondrion)

766. Propanoyl-CoA:FAD 2,3-oxidoreductase, mitochondrial, EC 1.3.8.7
   Propanoyl-CoA + FAD => acryloyl-CoA(4-) + FADH2  (mitochondrion)

767. Propenoyl-CoA hydrolase (m), EC 4.2.1.116, 4.2.1.17
   acryloyl-CoA(4-) + H2O => 3-hydroxypropanoyl-CoA(4-)  (mitochondrion)

768. 3-hydroxyisobutyryl-CoA hydrolase beta-Alanine metabolism / Propanoate metabolism EC:3.1.2.4
   3-hydroxypropanoyl-CoA(4-) + H2O => 3-hydroxypropionate + CoA + H+  (mitochondrion)

769. 3-hydroxypropanoate:NAD+ oxidoreductase beta-Alanine metabolism / Propanoate metabolism EC:1.1.1.59
   3-hydroxypropionate + NAD+ => NADH + 3-oxopropanoate + H+  (mitochondrion)

770. methylmalonate-semialdehyde dehydrogenase (malonic semialdehyde), mitochondrial, EC 1.2.1, 1.2.1.18, 1.2.1.27
   CoA + NAD+ + 3-oxopropanoate => NADH + Acetyl-CoA + CO2  (mitochondrion)

771. RE1836
   3alpha,7alpha-Dihydroxy-5beta-cholestanoyl-CoA + CoA + O2 <=> chenodeoxycholoyl-CoA(4-) + H2O + Propanoyl-CoA  (mitochondrion)

772. RE1835, EC 3.1.2.27
   chenodeoxycholoyl-CoA(4-) + H2O <=> chenodeoxycholate + CoA + H+  (mitochondrion)

773. Propanoyl-CoA:(acceptor) 2,3-oxidoreductase beta-Alanine metabolism EC:1.3.3.6 EC:1.3.99.3
   ubiquinone-10 + Propanoyl-CoA => acryloyl-CoA(4-) + Ubiquinol-10  (mitochondrion)

774. Propionyl-CoA carboxylase, mitochondrial, EC 6.4.1.3
   ATP(4-) + Bicarbonate + Propanoyl-CoA => phosphate + ADP + (S)-methylmalonyl-CoA(5-) + 2 H+  (mitochondrion)

775. methylmalonyl-CoA epimerase/racemase, EC 5.1.99.1
   (R)-methylmalonyl-CoA(5-) <=> (S)-methylmalonyl-CoA(5-)  (mitochondrion)

776. Methylmalonyl-CoA decarboxylase, mitochondrial, EC 4.1.1.41, 4.1.1.9
   (S)-methylmalonyl-CoA(5-) + H+ => Propanoyl-CoA + CO2  (mitochondrion)

777. RE2649
   H2O + Propanoyl-CoA <=> propionate + CoA + H+  (mitochondrion)

778. acetate-CoA ligase (AMP-forming), EC 6.2.1.17
   propionate + ATP(4-) + CoA => AMP(2-) + Propanoyl-CoA + Diphosphate + H+  (mitochondrion)

779. Propanoate:CoA ligase (AMP-forming) Propanoate metabolism EC:6.2.1.1 EC:6.2.1.17
   propionate + ATP(4-) + H+ <=> Propinol adenylate + Diphosphate  (mitochondrion)

780. (S)-Methylmalonyl-CoA hydrolase Propanoate metabolism EC:3.1.2.17
   (S)-methylmalonyl-CoA(5-) + H2O <=> Methylmalonate + CoA + H+  (mitochondrion)

781. Beta oxidation of long chain fatty acid (odd chain)
   pentadecanoyl Coenzyme A + 6 H2O + 6 CoA + 6 NAD+ + 6 FAD => 6 NADH + Propanoyl-CoA + 6 Acetyl-CoA + 6 FADH2 + 6 H+  (mitochondrion)

782. production of ocetenoylcarnitine
   octenoylcoa + L-Carnitine <=> octenoyl carnitine + CoA  (cytoplasm)

783. transport of octenoyl carnitine into the extra cellular space
   octenoyl carnitine [cytoplasm] => octenoyl carnitine [extracellular space]

784. production of sebacoylcarnitine
   sebacoylcoa + L-Carnitine <=> sebacoyl carnitine + CoA  (cytoplasm)

785. transport of sebacoyl carnitine into extra cellular space
   sebacoyl carnitine [cytoplasm] => sebacoyl carnitine [extracellular space]

786. transport of sebacoyl carnitine into cytosol
   sebacoyl carnitine [peroxisome] <=> sebacoyl carnitine [cytoplasm]

787. carnitine O-palmitoyltransferase
   vaccenyl coenzyme A + L-Carnitine => CoA + Vaccenyl carnitine  (cytoplasm)

788. transport into the mitochondria (carnitine)
   Vaccenyl carnitine [cytoplasm] => Vaccenyl carnitine [mitochondrion]

789. carnitine transferase
   Vaccenyl carnitine + CoA => vaccenyl coenzyme A + L-Carnitine  (mitochondrion)

790. Beta oxidation  fatty acid
   vaccenyl coenzyme A + 5 H2O + 5 CoA + 5 NAD+ + 4 FAD => 5 NADH + Octanoyl-CoA (n-C8:0CoA) + 5 Acetyl-CoA + 4 FADH2 + 5 H+  (mitochondrion)

791. carnitine transferase
   arachidyl coenzyme A + L-Carnitine => arachidyl carnitine + CoA  (cytoplasm)

792. transport into the mitochondria (carnitine)
   arachidyl carnitine [cytoplasm] => arachidyl carnitine [mitochondrion]

793. carnitine transferase
   arachidyl carnitine + CoA => arachidyl coenzyme A + L-Carnitine  (mitochondrion)

794. Beta oxidation of long chain fatty acid
   arachidyl coenzyme A + H2O + CoA + NAD+ + FAD => NADH + Acetyl-CoA + Stearoyl-CoA (n-C18:0CoA) + FADH2 + H+  (mitochondrion)

795. fatty acid beta oxidation(C18-->C18OH)m
   H2O + Stearoyl-CoA (n-C18:0CoA) + FAD => (S)-3-Hydroxyoctadecanoyl-CoA + FADH2  (mitochondrion)

796. transport of (S)-3-Hydroxyoctadecanoyl-CoA from mitochondria into the cytosol
   (S)-3-Hydroxyoctadecanoyl-CoA [mitochondrion] <=> (S)-3-Hydroxyoctadecanoyl-CoA [cytoplasm]

797. production of 3-hydroxyoctadecanoylcarnitine
   L-Carnitine + (S)-3-Hydroxyoctadecanoyl-CoA <=> CoA + 3-hydroxyoctadecanoyl carnitine  (cytoplasm)

798. transport of 3-hydroxyoctadecanoyl carnitine into extra cellular space
   3-hydroxyoctadecanoyl carnitine [cytoplasm] => 3-hydroxyoctadecanoyl carnitine [extracellular space]

799. RE0344, EC 3.1.2.2
   H2O + Stearoyl-CoA (n-C18:0CoA) <=> stearate + CoA + H+  (mitochondrion)

800. Beta oxidation of long chain fatty acid
   H2O + CoA + NAD+ + Stearoyl-CoA (n-C18:0CoA) + FAD => NADH + Acetyl-CoA + FADH2 + Palmitoyl-CoA (n-C16:0CoA) + H+  (mitochondrion)

801. fatty acid beta oxidation(C16-->C16OH)m
   H2O + FAD + Palmitoyl-CoA (n-C16:0CoA) => FADH2 + 3-hydroxyhexadecanoylcoa  (mitochondrion)

802. transport of 3-hydroxyhexadecanoylcoa from mitochondria into the cytosol
   3-hydroxyhexadecanoylcoa [mitochondrion] <=> 3-hydroxyhexadecanoylcoa [cytoplasm]

803. production of 3-hydroxyhexadecanoylcarnitinec
   3-hydroxyhexadecanoylcoa + L-Carnitine <=> 3-hydroxyhexadecanoylcarnitine + CoA  (cytoplasm)

804. transport of 3-hydroxyhexadecanoyl carnitine into extra cellular space
   3-hydroxyhexadecanoylcarnitine [cytoplasm] => 3-hydroxyhexadecanoylcarnitine [extracellular space]

805. Beta oxidation of long chain fatty acid
   4 H2O + 4 CoA + 4 NAD+ + 4 FAD + Palmitoyl-CoA (n-C16:0CoA) => 4 NADH + Octanoyl-CoA (n-C8:0CoA) + 4 Acetyl-CoA + 4 FADH2 + 4 H+  (mitochondrion)

806. Beta oxidation of long chain fatty acid
   7 H2O + 7 CoA + 7 NAD+ + 7 FAD + Palmitoyl-CoA (n-C16:0CoA) => 7 NADH + 8 Acetyl-CoA + 7 FADH2 + 7 H+  (mitochondrion)

807. trans-Hexadec-2-enoyl-CoA reductase Fatty acid elongation in mitochondria EC:1.3.1.38
   NADP+ + Palmitoyl-CoA (n-C16:0CoA) <=> trans-Hexadec-2-enoyl-CoA + NADPH + H+  (mitochondrion)

808. Beta oxidation  fatty acid
   trans-Hexadec-2-enoyl-CoA + 4 H2O + 4 CoA + 4 NAD+ + 3 FAD => 4 NADH + Octanoyl-CoA (n-C8:0CoA) + 4 Acetyl-CoA + 3 FADH2 + 4 H+  (mitochondrion)

809. fatty acid beta oxidation(C16-->C14)m
   H2O + CoA + NAD+ + FAD + Palmitoyl-CoA (n-C16:0CoA) => NADH + Acetyl-CoA + Tetradecanoyl-CoA (n-C14:0CoA) + FADH2 + H+  (mitochondrion)

810. fatty acid beta oxidation(C14-->C14OH)m
   H2O + Tetradecanoyl-CoA (n-C14:0CoA) + FAD => FADH2 + (S)-3-Hydroxytetradecanoyl-CoA  (mitochondrion)

811. transport of (S)-3-Hydroxytetradecanoyl-CoA from mitochondria into the cytosol
   (S)-3-Hydroxytetradecanoyl-CoA [mitochondrion] <=> (S)-3-Hydroxytetradecanoyl-CoA [cytoplasm]

812. production of 3-hydroxytetradecanoylcarnitine
   (S)-3-Hydroxytetradecanoyl-CoA + L-Carnitine <=> 3-hydroxy-tetradecanoyl carnitine + CoA  (cytoplasm)

813. transport of 3-hydroxy-tetradecanoyl carnitine into extra cellular space
   3-hydroxy-tetradecanoyl carnitine [cytoplasm] => 3-hydroxy-tetradecanoyl carnitine [extracellular space]

814. trans-Tetradec-2-enoyl-CoA reductase Fatty acid elongation in mitochondria EC:1.3.1.38
   NADP+ + Tetradecanoyl-CoA (n-C14:0CoA) <=> NADPH + trans-tetradec-2-enoyl-CoA(4-) + H+  (mitochondrion)

815. Beta oxidation of long chain fatty acid
   6 H2O + 6 CoA + 6 NAD+ + Tetradecanoyl-CoA (n-C14:0CoA) + 6 FAD => 6 NADH + 7 Acetyl-CoA + 6 FADH2 + 6 H+  (mitochondrion)

816. fatty acid beta oxidation(C14-->C12)m
   H2O + CoA + NAD+ + Tetradecanoyl-CoA (n-C14:0CoA) + FAD => Dodecanoyl-CoA (n-C12:0CoA) + NADH + Acetyl-CoA + FADH2 + H+  (mitochondrion)

817. fatty acid beta oxidation(C12-->OHC12)m
   Dodecanoyl-CoA (n-C12:0CoA) + H2O + FAD => (S)-3-Hydroxydodecanoyl-CoA + FADH2  (mitochondrion)

818. transport of (S)-3-Hydroxydodecanoyl-CoA from mitochondria into the cytosol
   (S)-3-Hydroxydodecanoyl-CoA [mitochondrion] <=> (S)-3-Hydroxydodecanoyl-CoA [cytoplasm]

819. production of 3-OHdodecanoylcarnitinec
   (S)-3-Hydroxydodecanoyl-CoA + L-Carnitine <=> 3-hydroxydodecanoylcarnitine + CoA  (cytoplasm)

820. transport of 3-hydroxydodecanoyl carnitine into extra cellular space
   3-hydroxydodecanoylcarnitine [cytoplasm] => 3-hydroxydodecanoylcarnitine [extracellular space]

821. fatty acid beta oxidation(C12-->C10)m
   Dodecanoyl-CoA (n-C12:0CoA) + H2O + CoA + NAD+ + FAD => Decanoyl-CoA (n-C10:0CoA) + NADH + Acetyl-CoA + FADH2 + H+  (mitochondrion)

822. fatty acid beta oxidation(C10-->OHC10)m
   Decanoyl-CoA (n-C10:0CoA) + H2O + FAD => (S)-3-Hydroxydecanoyl-CoA + FADH2  (mitochondrion)

823. transport of (S)-3-Hydroxydecanoyl-CoA from mitochondria into the cytosol
   (S)-3-Hydroxydecanoyl-CoA [mitochondrion] <=> (S)-3-Hydroxydecanoyl-CoA [cytoplasm]

824. production of 3-OHdecanoylcarnitinec
   (S)-3-Hydroxydecanoyl-CoA + L-Carnitine <=> CoA + 3-hydroxydecanoylcarnitine  (cytoplasm)

825. transport of 3-hydroxydecanoyl carnitine into extra cellular space
   3-hydroxydecanoylcarnitine [cytoplasm] => 3-hydroxydecanoylcarnitine [extracellular space]

826. fatty acid beta oxidation(C10-->C8)m
   Decanoyl-CoA (n-C10:0CoA) + H2O + CoA + NAD+ + FAD => NADH + Octanoyl-CoA (n-C8:0CoA) + Acetyl-CoA + FADH2 + H+  (mitochondrion)

827. trans-Dodec-2-enoyl-CoA reductase Fatty acid elongation in mitochondria EC:1.3.1.38
   Dodecanoyl-CoA (n-C12:0CoA) + NADP+ <=> trans-dodec-2-enoyl-CoA(4-) + NADPH + H+  (mitochondrion)

828. dodecenoyl-Coenzyme A delta isomerase
   trans-dodec-2-enoyl-CoA(4-) <=> cis-dodec-3-enoyl-CoA(4-)  (mitochondrion)

829. (S)-3-Hydroxydodecanoyl-CoA hydro-lyase Fatty acid elongation in mitochondria / Fatty acid metabolism EC:4.2.1.17
   (S)-3-hydroxylauroyl-CoA(4-) <=> trans-dodec-2-enoyl-CoA(4-) + H2O  (mitochondrion)

830. RE0577
   arachidyl coenzyme A + H2O <=> CoA + arachidate + H+  (mitochondrion)

831. production of hexadecanedioylcarnitine
   hexadecanedioylcoa + L-Carnitine <=> CoA + Hexadecanedioic acid mono-L-carnitine ester  (cytoplasm)

832. transport of Hexadecanedioic acid mono-L-carnitine ester into extra cellular space
   Hexadecanedioic acid mono-L-carnitine ester [cytoplasm] => Hexadecanedioic acid mono-L-carnitine ester [extracellular space]

833. transport of Octadecenoyl-CoA into mitochondrial matrix
   Octadecenoyl-CoA (n-C18:1CoA) + L-Carnitine => octadecenoyl carnitine + CoA  (cytoplasm)

834. C181 transport into the mitochondria
   octadecenoyl carnitine [cytoplasm] => octadecenoyl carnitine [mitochondrion]

835. transport of Octadecenoyl-CoA into mitochondrial matrix
   CoA + octadecenoyl carnitine => L-Carnitine + Octadecenoyl-CoA (n-C18:1CoA)  (mitochondrion)

836. Beta oxidation  fatty acid
   Octadecenoyl-CoA (n-C18:1CoA) + 5 H2O + 5 CoA + 5 NAD+ + 4 FAD => 5 NADH + Octanoyl-CoA (n-C8:0CoA) + 5 Acetyl-CoA + 4 FADH2 + 5 H+  (mitochondrion)

837. carnitine O-palmitoyltransferase
   clupanodonyl CoA + L-Carnitine => clupanodonyl carnitine + CoA  (cytoplasm)

838. transport into the mitochondria (carnitine)
   clupanodonyl carnitine [cytoplasm] => clupanodonyl carnitine [mitochondrion]

839. carnitine transferase
   clupanodonyl carnitine + CoA => clupanodonyl CoA + L-Carnitine  (mitochondrion)

840. carnitine O-palmitoyltransferase
   Hexacosanoyl-CoA (n-C26:0CoA) + L-Carnitine => hexacosanoyl carnitine + CoA  (cytoplasm)

841. transport into the mitochondria (carnitine)
   hexacosanoyl carnitine [cytoplasm] => hexacosanoyl carnitine [mitochondrion]

842. carnitine transferase
   hexacosanoyl carnitine + CoA => L-Carnitine + Hexacosanoyl-CoA (n-C26:0CoA)  (mitochondrion)

843. production of 3-hydroxyhexadecenoylcarnitine
   3-hydroxyhexadecenoylcoa + L-Carnitine <=> 3-hydroxyhexadecenoylcarnitine + CoA  (cytoplasm)

844. transport of 3-hydroxyhexadecenoyl carnitine into extra cellular space
   3-hydroxyhexadecenoylcarnitine [cytoplasm] => 3-hydroxyhexadecenoylcarnitine [extracellular space]

845. production of 3-hydroxyoctadecenoylcarnitinec
   3-hydroxyoctadecenoylcoa + L-Carnitine <=> 3-hydroxy-octadecenoyl carnitine + CoA  (cytoplasm)

846. transport of 3-hydroxy-octadecenoyl carnitine into extra cellular space
   3-hydroxy-octadecenoyl carnitine [cytoplasm] => 3-hydroxy-octadecenoyl carnitine [extracellular space]

847. carnitine O-palmitoyltransferase
   alpha-Linolenoyl-CoA + L-Carnitine => alpha-linolenyl carnitine + CoA  (cytoplasm)

848. transport into the mitochondria (carnitine)
   alpha-linolenyl carnitine [cytoplasm] => alpha-linolenyl carnitine [mitochondrion]

849. carnitine transferase
   alpha-linolenyl carnitine + CoA => L-Carnitine + alpha-Linolenoyl-CoA  (mitochondrion)

850. fatty acid beta oxidation(C18:3-->C16:3)m
   H2O + CoA + alpha-Linolenoyl-CoA + NAD+ + FAD => NADH + Acetyl-CoA + FADH2 + 7,10,13-hexadecatrienoylcoa + H+  (mitochondrion)

851. fatty acid beta oxidation(C16:3-->C14:3)m
   H2O + CoA + NAD+ + FAD + 7,10,13-hexadecatrienoylcoa => 5,8,11-tetradecatrienoylcoa + NADH + Acetyl-CoA + FADH2 + H+  (mitochondrion)

852. fatty acid beta oxidation(C14:3-->C12:3)m
   5,8,11-tetradecatrienoylcoa + H2O + CoA + NAD+ + FAD => 3,6,9-dodecatrienoylcoa + NADH + Acetyl-CoA + FADH2 + H+  (mitochondrion)

853. isomerization(C12:3)m
   3,6,9-dodecatrienoylcoa => 2,6,9-dodecatrienoylcoa  (mitochondrion)

854. fatty acid beta oxidation(C12:3-->C10:2)m
   H2O + CoA + NAD+ + 2,6,9-dodecatrienoylcoa => 4,7-decadienoylcoa + NADH + Acetyl-CoA + H+  (mitochondrion)

855. fatty acid beta oxidation(C10:2-->C10:3)m
   4,7-decadienoylcoa + FAD => 2,4,7-decatrienoylcoa + FADH2  (mitochondrion)

856. fatty acid beta oxidation(C10:3-->C10:2)m
   2,4,7-decatrienoylcoa + NADPH + H+ => 3,7-decadienoylcoa + NADP+  (mitochondrion)

857. isomerization(C10:2)m
   3,7-decadienoylcoa => 2,7-decadienoylcoa  (mitochondrion)

858. fatty acid beta oxidation(C10:2-->C8:1)m
   2,7-decadienoylcoa + H2O + CoA + NAD+ => 5-octenoylcoa + NADH + Acetyl-CoA + H+  (mitochondrion)

859. fatty acid beta oxidation(C8:1-->C6:1)m
   5-octenoylcoa + H2O + CoA + NAD+ + FAD => 3-hexenoylcoa + NADH + Acetyl-CoA + FADH2 + H+  (mitochondrion)

860. isomerization(C6:1)m
   3-hexenoylcoa => trans-Hex-2-enoyl-CoA  (mitochondrion)

861. fatty acid beta oxidation(C6:1-->C4:0)m
   H2O + CoA + trans-Hex-2-enoyl-CoA + NAD+ => NADH + Acetyl-CoA + Butanoyl-CoA + H+  (mitochondrion)

862. Beta oxidation of fatty acid
   5 H2O + 5 CoA + alpha-Linolenoyl-CoA + 5 NAD+ + 2 FAD => 5 NADH + Octanoyl-CoA (n-C8:0CoA) + 5 Acetyl-CoA + 2 FADH2 + 5 H+  (mitochondrion)

863. carnitine O-palmitoyltransferase
   Tetradecanoyl-CoA (n-C14:0CoA) + L-Carnitine => CoA + tetradecanoyl carnitine  (cytoplasm)

864. transport into the mitochondria (carnitine)
   tetradecanoyl carnitine [cytoplasm] => tetradecanoyl carnitine [mitochondrion]

865. carnitine transferase
   tetradecanoyl carnitine + CoA => L-Carnitine + Tetradecanoyl-CoA (n-C14:0CoA)  (mitochondrion)

866. carnitine O-palmitoyltransferase
   stearidonyl coenzyme A + L-Carnitine => stearidonyl carnitine + CoA  (cytoplasm)

867. transport into the mitochondria (carnitine)
   stearidonyl carnitine [cytoplasm] => stearidonyl carnitine [mitochondrion]

868. carnitine transferase
   CoA + stearidonyl carnitine => L-Carnitine + stearidonyl coenzyme A  (mitochondrion)

869. Beta oxidation of fatty acid
   5 H2O + 5 CoA + stearidonyl coenzyme A + 5 NAD+ + FAD => 5 NADH + Octanoyl-CoA (n-C8:0CoA) + 5 Acetyl-CoA + FADH2 + 5 H+  (mitochondrion)

870. fatty acid beta oxidation(C18:4-->C16:4)m
   H2O + CoA + stearidonyl coenzyme A + NAD+ + FAD => NADH + 4,7,10,13-hexadecatetraenoylcoa + Acetyl-CoA + FADH2 + H+  (mitochondrion)

871. fatty acid beta oxidation(C16:4-->C16:5)m
   4,7,10,13-hexadecatetraenoylcoa + FAD => 2,4,7,10,13-hexadecapentenoylcoa + FADH2  (mitochondrion)

872. fatty acid beta oxidation (C16:5-->C16:4)m
   2,4,7,10,13-hexadecapentenoylcoa + NADPH + H+ => 3,7,10,13-hexadecatetraenoylcoa + NADP+  (mitochondrion)

873. isomerization(C16:4)m
   3,7,10,13-hexadecatetraenoylcoa => 2,7,10,13-hexadecatetraenoylcoa  (mitochondrion)

874. fatty acid beta oxidation(C16:4-->C14:3)m
   2,7,10,13-hexadecatetraenoylcoa + H2O + CoA + NAD+ => 5,8,11-tetradecatrienoylcoa + NADH + Acetyl-CoA + H+  (mitochondrion)

875. transport of Octadecenoyl-CoA into mitochondrial matrix
   octadecenoylcoa + L-Carnitine <=> octadecenoyl carnitine (hypothetical, position of double bond unknown) + CoA  (cytoplasm)

876. transport of Octadecenoyl-CoA into mitochondrial matrix
   octadecenoyl carnitine (hypothetical, position of double bond unknown) [cytoplasm] <=> octadecenoyl carnitine (hypothetical, position of double bond unknown) [mitochondrion]

877. carnitine O-palmitoyltransferase
   lignocericyl coenzyme A + L-Carnitine => lignoceryl carnitine + CoA  (cytoplasm)

878. transport into the mitochondria (carnitine)
   lignoceryl carnitine [cytoplasm] => lignoceryl carnitine [mitochondrion]

879. transport into the mitochondria (carnitine)
   CoA + lignoceryl carnitine => L-Carnitine + lignocericyl coenzyme A  (mitochondrion)

880. production of dodecanoylcarnitine
   L-Carnitine + Dodecanoyl-CoA (n-C12:0CoA) <=> lauroyl carnitine + CoA  (cytoplasm)

881. transport of lauroyl carnitine into extra cellular space
   lauroyl carnitine [cytoplasm] => lauroyl carnitine [extracellular space]

882. carnitine O-palmitoyltransferase
   tetracosatetraenoyl coenzyme A + L-Carnitine => CoA + Tetracosatetraenoyl carnitine  (cytoplasm)

883. transport into the mitochondria (carnitine)
   Tetracosatetraenoyl carnitine [cytoplasm] => Tetracosatetraenoyl carnitine [mitochondrion]

884. carnitine transferase
   Tetracosatetraenoyl carnitine + CoA => L-Carnitine + tetracosatetraenoyl coenzyme A  (mitochondrion)

885. production of octanoylcarnitine
   Octanoyl-CoA (n-C8:0CoA) + L-Carnitine <=> octanoyl carnitine + CoA  (cytoplasm)

886. transport of octanoyl carnitine into the extra cellular space
   octanoyl carnitine [cytoplasm] => octanoyl carnitine [extracellular space]

887. carnitine C22:6 transferase
   L-Carnitine + cervonyl coenzyme A => cervonyl carnitine + CoA  (cytoplasm)

888. production of suberylcarnitine
   L-Carnitine + suberylcoa <=> CoA + suberyl carnitine  (cytoplasm)

889. transport of suberyl carnitine into the extra cellular space
   suberyl carnitine [cytoplasm] => suberyl carnitine [extracellular space]

890. transport of suberyl carnitine into cytosol
   suberyl carnitine [peroxisome] <=> suberyl carnitine [cytoplasm]

891. production of tetradecadienoylcarnitine
   tetradecadienoylcoa + L-Carnitine <=> tetradecadienoyl carnitine + CoA  (cytoplasm)

892. trnasport of tetradecadienoyl carnitine into extra cellular space
   tetradecadienoyl carnitine [cytoplasm] => tetradecadienoyl carnitine [extracellular space]

893. carnitine O-palmitoyltransferase
   trans-Hexadec-2-enoyl-CoA + L-Carnitine => trans-Hexadec-2-enoyl carnitine + CoA  (cytoplasm)

894. C161 transport into the mitochondria
   trans-Hexadec-2-enoyl carnitine [cytoplasm] => trans-Hexadec-2-enoyl carnitine [mitochondrion]

895. C161 transport into the mitochondria
   trans-Hexadec-2-enoyl carnitine + CoA => L-Carnitine + trans-Hexadec-2-enoyl-CoA  (mitochondrion)

896. production of myristoylcarnitine
   Tetradecanoyl-CoA (n-C14:0CoA) + L-Carnitine <=> myristoyl carnitine + CoA  (cytoplasm)

897. transport of myristoyl carnitine into extra cellular space
   myristoyl carnitine [cytoplasm] => myristoyl carnitine [extracellular space]

898. production of tetradecenoylcarnitine
   tetradecenoylcoa + L-Carnitine <=> tetradecenoyl carnitine + CoA  (cytoplasm)

899. transport of tetradecenoyl carnitine into extra cellular space
   tetradecenoyl carnitine [cytoplasm] => tetradecenoyl carnitine [extracellular space]

900. succ-->C4DCc
   Succinyl-CoA + L-Carnitine <=> succinyl carnitine + CoA  (cytoplasm)

901. transport of succinyl carnitine into cytosol
   succinyl carnitine [peroxisome] <=> succinyl carnitine [cytoplasm]

902. transport of succinyl carnitine into the extra cellular space
   succinyl carnitine [cytoplasm] => succinyl carnitine [extracellular space]

903. L-carnitine reversible transport
   L-Carnitine [extracellular space] <=> L-Carnitine [cytoplasm]

904. carnitine O-palmitoyltransferase
   eicosatetranoyl coenzyme A + L-Carnitine => Eicosatetranoyl carnitine + CoA  (cytoplasm)

905. transport into the mitochondria (carnitine)
   Eicosatetranoyl carnitine [cytoplasm] => Eicosatetranoyl carnitine [mitochondrion]

906. carnitine transferase
   CoA + Eicosatetranoyl carnitine => eicosatetranoyl coenzyme A + L-Carnitine  (mitochondrion)

907. Beta oxidation  fatty acid
   eicosatetranoyl coenzyme A + H2O + CoA + NAD+ + FAD => NADH + stearidonyl coenzyme A + Acetyl-CoA + FADH2 + H+  (mitochondrion)

908. carnitine O-palmitoyltransferase
   timnodonyl coenzyme A + L-Carnitine => Timnodonyl carnitine + CoA  (cytoplasm)

909. transport into the mitochondria (carnitine)
   Timnodonyl carnitine [cytoplasm] => Timnodonyl carnitine [mitochondrion]

910. carnitine transferase
   Timnodonyl carnitine + CoA => timnodonyl coenzyme A + L-Carnitine  (mitochondrion)

911. Beta oxidation of fatty acid
   timnodonyl coenzyme A + H2O + CoA + NAD+ => NADH + stearidonyl coenzyme A + Acetyl-CoA + H+  (mitochondrion)

912. production of decanoylcarnitine
   L-Carnitine + Decanoyl-CoA (n-C10:0CoA) <=> decanoyl carnitine + CoA  (cytoplasm)

913. transport of decanoyl carnitine into extra cellular space
   decanoyl carnitine [cytoplasm] => decanoyl carnitine [extracellular space]

914. Palmitoyl-CoA:L-carnitine O-palmitoyltransferase Fatty acid metabolism EC:2.3.1.21
   palmitoleyl-CoA(4-) + L-Carnitine <=> palmitoleoyl-Carnitine + CoA  (cytoplasm)

915. carnitine O-palmitoyltransferase
   tetracosapentaenoyl coenzyme A, n-6 + L-Carnitine => CoA + tetracosapentaenoyl carnitine  (cytoplasm)

916. transport into the mitochondria (carnitine)
   tetracosapentaenoyl carnitine [cytoplasm] => tetracosapentaenoyl carnitine [mitochondrion]

917. carnitine transferase
   tetracosapentaenoyl carnitine + CoA => tetracosapentaenoyl coenzyme A, n-6 + L-Carnitine  (mitochondrion)

918. production of Palmitoylcarnitine, EC 2.3.1.21
   Palmitoyl-CoA (n-C16:0CoA) + L-Carnitine => L-palmitoylcarnitine + CoA  (cytoplasm)

919. C160 transport into the mitochondria
   L-palmitoylcarnitine [cytoplasm] => L-palmitoylcarnitine [mitochondrion]

920. C160 transport into the mitochondria, EC 2.3.1.21
   CoA + L-palmitoylcarnitine => L-Carnitine + Palmitoyl-CoA (n-C16:0CoA)  (mitochondrion)

921. carnitine fatty-acyl transferase
   L-Carnitine + R total Coenzyme A => R total carnitine + CoA  (cytoplasm)

922. R group transport into the mitochondria
   R total carnitine [cytoplasm] => R total carnitine [mitochondrion]

923. R group transport into the mitochondria
   R total carnitine + CoA => L-Carnitine + R total Coenzyme A  (mitochondrion)

924. glycerol-3-phosphate acyltransferase
   R total Coenzyme A + Glycerol 3-phosphate => CoA + lysophosphatidic acid  (mitochondrion)

925. carnitine fatty-acyl transferase
   heptadecanoyl coa + L-Carnitine => heptadecanoyl carnitine + CoA  (cytoplasm)

926. heptadecanoate transport into the mitochondria
   heptadecanoyl carnitine [cytoplasm] => heptadecanoyl carnitine [mitochondrion]

927. heptadecanoate transport into the mitochondria
   CoA + heptadecanoyl carnitine => heptadecanoyl coa + L-Carnitine  (mitochondrion)

928. fatty acid beta oxidation(C17-->C15)m
   heptadecanoyl coa + H2O + CoA + NAD+ + FAD => NADH + pentadecanoyl Coenzyme A + Acetyl-CoA + FADH2 + H+  (mitochondrion)

929. Beta oxidation of long chain fatty acid (odd chain)
   heptadecanoyl coa + 7 H2O + 7 CoA + 7 NAD+ + 7 FAD => 7 NADH + Propanoyl-CoA + 7 Acetyl-CoA + 7 FADH2 + 7 H+  (mitochondrion)

930. production of decadienoylcarnitine
   decadienoylcoa + L-Carnitine <=> decadienoyl carnitine + CoA  (cytoplasm)

931. trnasport of decadienoyl carnitine into the extra cellular space
   decadienoyl carnitine [cytoplasm] => decadienoyl carnitine [extracellular space]

932. carnitine O-palmitoyltransferase
   docosa-4,7,10,13,16-pentaenoyl coenzyme A + L-Carnitine => docosa-4,7,10,13,16-pentaenoyl carnitine + CoA  (cytoplasm)

933. transport into the mitochondria (carnitine)
   docosa-4,7,10,13,16-pentaenoyl carnitine [cytoplasm] => docosa-4,7,10,13,16-pentaenoyl carnitine [mitochondrion]

934. carnitine transferase
   CoA + docosa-4,7,10,13,16-pentaenoyl carnitine => L-Carnitine + docosa-4,7,10,13,16-pentaenoyl coenzyme A  (mitochondrion)

935. Beta oxidation of fatty acid
   2 H2O + 2 CoA + docosa-4,7,10,13,16-pentaenoyl coenzyme A + 2 NAD+ => gamma-linolenoyl-CoA(4-) + 2 NADH + 2 Acetyl-CoA + 2 H+  (mitochondrion)

936. fatty acid beta oxidation(C18:3-->C16:3)gm
   gamma-linolenoyl-CoA(4-) + H2O + CoA + NAD+ + FAD => 4,7,10-hexadecatrienoylcoa + NADH + Acetyl-CoA + FADH2 + H+  (mitochondrion)

937. fatty acid beta oxidation(C16:3-->C16:4)gm
   4,7,10-hexadecatrienoylcoa + FAD => 2,4,7,10-hexadecatetraenoylcoa + FADH2  (mitochondrion)

938. fatty acid beta oxidation(C16:4-->C16:3)gm
   2,4,7,10-hexadecatetraenoylcoa + NADPH + H+ => 3,7,10-hexadecatrienoylcoa + NADP+  (mitochondrion)

939. isomerization(C16:3)gm
   3,7,10-hexadecatrienoylcoa => 2,7,10-hexadecatrienoylcoa  (mitochondrion)

940. fatty acid beta oxidation(C16:3-->C14:2)gm
   2,7,10-hexadecatrienoylcoa + H2O + CoA + NAD+ => NADH + Acetyl-CoA + 5,8-tetradecadienoylcoa + H+  (mitochondrion)

941. Beta oxidation of fatty acid
   gamma-linolenoyl-CoA(4-) + 5 H2O + 5 CoA + 5 NAD+ + 2 O2 => 5 NADH + Octanoyl-CoA (n-C8:0CoA) + 5 Acetyl-CoA + 2 Hydrogen peroxide + 5 H+  (mitochondrion)

942. fatty acid beta oxidation(C22:5-->C22:6)m
   docosa-4,7,10,13,16-pentaenoyl coenzyme A + FAD => 2,4,7,10,13,16-docosahexenoylcoa + FADH2  (mitochondrion)

943. fatty acid beta oxidation(C22:6-->C22:5)m
   NADPH + 2,4,7,10,13,16-docosahexenoylcoa + H+ => 3,7,10,13,16-docosapentenoylcoa + NADP+  (mitochondrion)

944. isomerization(C22:5)m
   3,7,10,13,16-docosapentenoylcoa => 2,7,10,13,16-docosapentenoylcoa  (mitochondrion)

945. fatty acid beta oxidation(C22:5-->C20:4)m
   H2O + CoA + 2,7,10,13,16-docosapentenoylcoa + NAD+ => NADH + 5,8,11,14-eicosatetraenoylcoa + Acetyl-CoA + H+  (mitochondrion)

946. fatty acid beta oxidation(C20:4-->C18:4)m
   H2O + CoA + 5,8,11,14-eicosatetraenoylcoa + NAD+ + FAD => 3,6,9,12-octadecatetraenoylcoa + NADH + Acetyl-CoA + FADH2 + H+  (mitochondrion)

947. isomerization of (C18:4)m
   3,6,9,12-octadecatetraenoylcoa => 2,6,9,12-octadecatetraenoylcoa  (mitochondrion)

948. fatty acid beta oxidation (C18:4-->C16:3)m
   2,6,9,12-octadecatetraenoylcoa + H2O + CoA + NAD+ => 4,7,10-hexadecatrienoylcoa + NADH + Acetyl-CoA + H+  (mitochondrion)

949. Beta oxidation of long chain fatty acid
   H2O + CoA + docosa-4,7,10,13,16-pentaenoyl coenzyme A + NAD+ + O2 => timnodonyl coenzyme A + NADH + Acetyl-CoA + Hydrogen peroxide + H+  (mitochondrion)

950. carnitine fatty-acyl transferase
   R total 2 coenzyme A + L-Carnitine => R total 2 carnitine + CoA  (cytoplasm)

951. R group transport into the mitochondria
   R total 2 carnitine [cytoplasm] => R total 2 carnitine [mitochondrion]

952. R group transport into the mitochondria
   CoA + R total 2 carnitine => R total 2 coenzyme A + L-Carnitine  (mitochondrion)

953. carnitine O-palmitoyltransferase
   trans-2-octadecenoyl-CoA(4-) + L-Carnitine => Elaidic carnitine + CoA  (cytoplasm)

954. transport into the mitochondria (carnitine)
   Elaidic carnitine [cytoplasm] => Elaidic carnitine [mitochondrion]

955. carnitine transferase
   Elaidic carnitine + CoA => trans-2-octadecenoyl-CoA(4-) + L-Carnitine  (mitochondrion)

956. Beta oxidation  fatty acid
   trans-2-octadecenoyl-CoA(4-) + 5 H2O + 5 CoA + 5 NAD+ + 4 FAD => 5 NADH + Octanoyl-CoA (n-C8:0CoA) + 5 Acetyl-CoA + 4 FADH2 + 5 H+  (mitochondrion)

957. production of palmitoleoylcarnitine
   Hexadecenoyl-CoA (n-C16:1CoA) + L-Carnitine => Hexadecenoyl carnitine + CoA  (cytoplasm)

958. C161 transport into the mitochondria
   Hexadecenoyl carnitine [cytoplasm] => Hexadecenoyl carnitine [mitochondrion]

959. transport of Hexadecenoyl-CoA into mitochondrial matrix
   Hexadecenoyl carnitine + CoA => L-Carnitine + Hexadecenoyl-CoA (n-C16:1CoA)  (mitochondrion)

960. production of 3-hydroxyhexadecenoylcoA
   Hexadecenoyl-CoA (n-C16:1CoA) + H2O + FAD => 3-hydroxyhexadecenoylcoa + FADH2  (mitochondrion)

961. transport of 3-hydroxyhexadecenoylcoa from mitochondria into the cytosol
   3-hydroxyhexadecenoylcoa [mitochondrion] <=> 3-hydroxyhexadecenoylcoa [cytoplasm]

962. fatty acid beta oxidation(C16:1-->C14:1)m
   Hexadecenoyl-CoA (n-C16:1CoA) + H2O + CoA + NAD+ + FAD => NADH + Acetyl-CoA + FADH2 + 7-tetradecenoylcoa + H+  (mitochondrion)

963. fatty acid beta oxidation(C14:1-->C12:1)m
   H2O + CoA + NAD+ + FAD + 7-tetradecenoylcoa => NADH + 5-dodecenoylcoa + Acetyl-CoA + FADH2 + H+  (mitochondrion)

964. fatty acid beta oxidation(C12:1-->C10:1)m
   5-dodecenoylcoa + H2O + CoA + NAD+ + FAD => 3-decenoylcoa + NADH + Acetyl-CoA + FADH2 + H+  (mitochondrion)

965. fatty acid beta oxidation(C14:1-->C14:1OH)m
   H2O + FAD + 7-tetradecenoylcoa => 3-hydroxy tetradecenoyl-7-coa + FADH2  (mitochondrion)

966. transport of 3-hydroxytetradecenoyl coa from mitochondria into cytosol
   3-hydroxy tetradecenoyl-7-coa [mitochondrion] <=> 3-hydroxy tetradecenoyl-7-coa [cytoplasm]

967. production of 3-hydroxytetradecenoyl carnitine
   3-hydroxy tetradecenoyl-7-coa + L-Carnitine <=> 3-hydroxy tetradecenoyl-7-carnitine + CoA  (cytoplasm)

968. excretion of C14:1-OH
   3-hydroxy tetradecenoyl-7-carnitine [cytoplasm] => 3-hydroxy tetradecenoyl-7-carnitine [extracellular space]

969. Beta oxidation  fatty acid
   Hexadecenoyl-CoA (n-C16:1CoA) + 4 H2O + 4 CoA + 4 NAD+ + 3 FAD => 4 NADH + Octanoyl-CoA (n-C8:0CoA) + 4 Acetyl-CoA + 3 FADH2 + 4 H+  (mitochondrion)

970. production of propionylcarnitine
   L-Carnitine + Propanoyl-CoA => propionyl-carnitine + CoA  (cytoplasm)

971. carnitine O-palmitoyltransferase
   adrenyl coenzyme A + L-Carnitine => Adrenyl carnitine + CoA  (cytoplasm)

972. transport into the mitochondria (carnitine)
   Adrenyl carnitine [cytoplasm] => Adrenyl carnitine [mitochondrion]

973. carnitine transferase
   Adrenyl carnitine + CoA => L-Carnitine + adrenyl coenzyme A  (mitochondrion)

974. Beta oxidation of long chain fatty acid
   H2O + CoA + NAD+ + FAD + adrenyl coenzyme A => arachidonoyl-CoA(4-) + NADH + Acetyl-CoA + FADH2 + H+  (mitochondrion)

975. RE2985
   arachidonoyl-CoA(4-) + O2 => 2-trans-cis,cis,cis,cis-4,8,11,14-eicosapentaenoyl-CoA + Hydrogen peroxide  (mitochondrion)

976. RE2995
   2-trans-cis,cis,cis,cis-4,8,11,14-eicosapentaenoyl-CoA <=> trans-3-cis-5,8,11,14-eicosapentaenoyl-CoA  (mitochondrion)

977. Beta oxidation of long chain fatty acid
   arachidonoyl-CoA(4-) + 9 H2O + 9 CoA + 9 NAD+ + 5 FAD => 9 NADH + 10 Acetyl-CoA + 5 FADH2 + 9 H+  (mitochondrion)

978. production of dodecenoylcarnitine
   L-Carnitine + trans-Dodec-2-enoyl-CoA <=> dodecenoyl carnitine + CoA  (cytoplasm)

979. transport of dodecenoyl carnitine into extra cellular space
   dodecenoyl carnitine [cytoplasm] => dodecenoyl carnitine [extracellular space]

980. production of adipoylcarnitine
   adipoylcoa + L-Carnitine <=> adipoyl carnitine + CoA  (cytoplasm)

981. transport of adipoyl carnitine into cytosol
   adipoyl carnitine [peroxisome] <=> adipoyl carnitine [cytoplasm]

982. transport of adipoyl carnitine into the extra cellular fluid
   adipoyl carnitine [cytoplasm] => adipoyl carnitine [extracellular space]

983. carnitine O-palmitoyltransferase
   L-Carnitine + nervonyl coenzyme A => Nervonyl carnitine + CoA  (cytoplasm)